AGORA2 Klebsiella pneumoniae subsp pneumoniae WGLW1: Tyrosine metabolism
Organism: Klebsiella pneumoniae subsp pneumoniae WGLW1
20 reactions and 50 genes.
Reactions are grouped by the subsystem they have in other AGORA2 strains.

reaction | equation | compartment | EC | gene rule | PMID
3, 4-Dihydroxyphenylethyleneglycol:NAD+ Oxidoreductase | 3,4-Dihydroxymandelaldehyde + H+ + NADH <-> 3,4-Dihydroxyphenylethyleneglycol + NAD+ | cytoplasm | 1.1.1.1 | WP_004182301.1 or WP_017879856.1 or HMPREF1305_RS03320 or HMPREF1305_RS13430 or WP_004176233.1 or HMPREF1305_RS15175 or HMPREF1305_RS24175 or WP_004177639.1 or HMPREF1305_RS0126330 or HMPREF1305_RS12315 or WP_020804114.1 | -
3-Hydroxyphenylacetate,NADH:oxygen oxidoreductase (3-hydroxylating) | 3-Hydroxyphenylacetate + H+ + NADH + O2 -> (3,4-dihydroxyphenyl)acetate + H2O + NAD+ | cytoplasm | 1.14.13.3 | WP_002887467.1 or HMPREF1305_RS03740 | -
3,4-dihydroxyphenylacetate 2,3-dioxygenase | (3,4-dihydroxyphenyl)acetate + O2 -> 5-Carboxymethyl-2-hydroxymuconate semialdehyde + H+ | cytoplasm | 1.13.11.15 | HMPREF1305_RS03770 or WP_002887492.1 or HMPREF1305_RS03770 or WP_002887492.1 | -
4 carboxy 2 hydroxymuconate 6 semialdehyde dehydrogenase | 5-Carboxymethyl-2-hydroxymuconate semialdehyde + H2O + NAD+ -> 5-Carboxymethyl-2-hydroxymuconate + 2 H+ + NADH | cytoplasm | 1.1.1.312 | WP_002887494.1 or HMPREF1305_RS03775 | -
5 carboxymethyl 2 hydroxymuconate delta isomerase | 5-Carboxymethyl-2-hydroxymuconate <-> 5-Carboxy-2-oxohept-3-enedioate | cytoplasm | 5.3.3.10 | HMPREF1305_RS03765 | -
5 carboxy 2 oxohept 3 enedioate decarboxylation | 5-Carboxy-2-oxohept-3-enedioate + H+ -> 2-Hydroxyhepta-2-4-dienedioate + CO2 | cytoplasm | 4.1.1.68 | HMPREF1305_RS03785 or HMPREF1305_RS03780 | -
2-hydroxyhepta-2,4-diene-1,7-dioate isomerase | 2-Hydroxyhepta-2-4-dienedioate <-> 2-Oxohept-3-ene-1,7-dioate | cytoplasm | 4.1.1.68 | WP_004177534.1 or WP_004146085.1 or HMPREF1305_RS03785 or HMPREF1305_RS03780 | -
2-oxo-hept-3-ene-1,7-dioate hydratase | 2-Oxohept-3-ene-1,7-dioate + H2O -> 2,4-Dihydroxyhept-2-enedioate | cytoplasm | 4.2.1.- | WP_002887487.1 or HMPREF1305_RS03760 | -
2,4-dihydroxyhept-2-ene-1,7-dioic acid aldolase | 2,4-Dihydroxyhept-2-enedioate -> Pyruvate + Succinic semialdehyde | cytoplasm | 4.1.2.52 | WP_004177535.1 or HMPREF1305_RS03755 | -
Dopachrome Tautomerase | L-dopachromate <-> 5,6-dihydroxyindole-2-carboxylate | cytoplasm | 5.3.3.12 | HMPREF1305_RS25060 | -
3-Maleylpyruvate cis-trans-isomerase | Maleylpyruvate <-> 3-Fumarylpyruvate | cytoplasm | - | WP_004177252.1 or WP_071533778.1 or WP_002920140.1 | -
prephenate dehydrogenase | NAD+ + Prephenate -> 3-(4-hydroxyphenyl)pyruvate + CO2 + NADH | cytoplasm | 1.3.1.12 | HMPREF1305_RS19235 | -
4-Hydroxyphenylpyruvate:Oxygen Oxidoreductase | 3-(4-hydroxyphenyl)pyruvate + O2 -> CO2 + homogentisate | cytoplasm | 1.13.11.27 | WP_004175662.1 or HMPREF1305_RS14825 or HMPREF1305_RS14825 or WP_004175662.1 | -
4-Hydroxyphenylpyruvate:oxygen oxidoreductase (decarboxylating) | 2 3-(4-hydroxyphenyl)pyruvate + O2 -> 2 4-hydroxyphenylacetate + 2 CO2 | cytoplasm | - | WP_004176700.1 | -
4-hydroxyphenylacetate,nadh[c]:oxygen oxidoreductase (3-hydroxylating) | 4-hydroxyphenylacetate + H+ + NADH + O2 -> (3,4-dihydroxyphenyl)acetate + H2O + NAD+ | cytoplasm | 1.14.13.3 | WP_002887467.1 or HMPREF1305_RS03740 | -
Tyrosine Transaminase | 2-Oxoglutarate + L-tyrosine <-> 3-(4-hydroxyphenyl)pyruvate + L-glutamate | cytoplasm | 2.6.1.1, 2.6.1.5, 2.6.1.57, 2.6.1.9 | HMPREF1305_RS07540 or HMPREF1305_RS06210 or HMPREF1305_RS09470 or HMPREF1305_RS11350 or HMPREF1305_RS07545 or HMPREF1305_RS02125 or HMPREF1305_RS11370 or (HMPREF1305_RS16900 and unknown gene) | -
PrephenateNADP+ oxidoreductase(decarboxylating) | NADP+ + Prephenate -> 3-(4-hydroxyphenyl)pyruvate + CO2 + NADPH | cytoplasm | 1.3.1.13 | HMPREF1305_RS19235 | -
ATP:[protein]-L-tyrosine O-phosphotransferase (receptor-type) | ATP + H+ + Protein tyrosine <-> Protein Tyrosine Phosphate + ADP | cytoplasm | - | WP_004177429.1 or WP_004174236.1 or WP_004149897.1 or WP_004141189.1 or WP_004176040.1 or WP_004175214.1 | -
Catechol O-Methyltransferase | S-Adenosyl-L-methionine + Tyramine -> N-methyltyraminium + S-Adenosyl-L-homocysteine + H+ | cytoplasm | 2.1.1.6 | HMPREF1305_RS20555 | -
Tyramine:Oxygen Oxidoreductase (Deaminating) (Flavin-Containing) (Cytosol) | H2O + O2 + Tyramine -> (4-hydroxyphenyl)acetaldehyde + Hydrogen peroxide + Ammonium | cytoplasm | 1.4.3.21, 1.4.3.4, 1.4.9.2, 1.4.99.4 | HMPREF1305_RS11500 | -